alpha-Linolenic acid metabolism - Burkholderia sp. CCGE1001
KEGG pathway bug00592
Organism: Burkholderia sp. CCGE1001 (Prokaryotes > Bacteria > Betaproteobacteria > Burkholderia)
Projected from a reference pathway through KEGG orthologs, so not all of it need apply to this organism.
Class: Metabolism > Lipid metabolism

## Reactions
* 3-Oxo-OPC8-CoA => OPC6-CoA. OPC6-CoA + Acetyl-CoA <=> CoA + 3-Oxo-OPC8-CoA (R07891, EC 2.3.1.16). Catalysed by acetyl-CoA acyltransferase: BC1001_0377, BC1001_1686.
* 3-Oxo-OPC6-CoA => OPC4-CoA. OPC4-CoA + Acetyl-CoA <=> CoA + 3-Oxo-OPC6-CoA (R07895, EC 2.3.1.16). Catalysed by acetyl-CoA acyltransferase: BC1001_0377, BC1001_1686.
* 3-Oxo-OPC4-CoA => (+)-7-Isojasmonic acid CoA. (+)-7-Isojasmonic acid CoA + Acetyl-CoA <=> CoA + 3-Oxo-OPC4-CoA (R07899, EC 2.3.1.16). Catalysed by acetyl-CoA acyltransferase: BC1001_0377, BC1001_1686.
